Exchange and demand reactions in Clostridium dakarense FF1
Subsystem of EMBL GEMs Clostridium dakarense FF1, a genome-scale metabolic model of Clostridium dakarense FF1. It holds 161 reactions.

Boundary reactions, extracellular space, both ways: (S)-Propane-1,2-diol; D-Glucose; H2O; 1,3-Propanediol; 2',3'-Cyclic AMP; 2',3'-Cyclic CMP; 2',3'-Cyclic GMP; 2',3'-Cyclic UMP; H+; Bicarbonate; 2 Hydroxymethyl phenol; 2-Oxobutanoate; 2-Phosphoglycolate; L-Leucine; 3'-AMP; 3'-cmp; 3'-GMP; 3-Methylbutanoic acid; L-alanine-D-glutamate-meso-2,6-diaminoheptanedioate; 3'-UMP; L-Alanine; Chloride; 5-Methylthio-D-ribose; Dextrin; Acetoacetate; Acetaldehyde; N-Acetyl-D-glucosamine; Acetate; Choline; N-Acetylneuraminate; Phosphate; Riboflavin; Adenosine; Ammonium; Adenine; L-Malate; D-Alanyl-D-alanine; D-Alanine; Glycine; L-Serine; L-Threonine; L-Arginine; Cys-Gly; Maltose; N-Acetyl-D-glucosamine(anhydrous)N-Acetylmuramic acid; Fe3+; Arbutin; L-Lysine; Ornithine; L-Aspartate; Potassium; L-Proline; Cellobiose; Methanol; Alpha Methyl D glucoside; Beta Methylglucoside; Butyrate (n-C4:0); Benzoate; Calcium; 1,5-Diaminopentane; Cellulose (n=6 repeating units); Choline sulfate; Citrate; Magnesium; Mn2+; Co2+; Zinc; Succinate; Formate; Oxalate; CO2; Carbon monoxide; Cytosine; Cu2+; O2; L-Cystathionine; L-Glutamate; Cytidine; Deoxyadenosine; Deoxycytidine; 2-Dehydro-3-deoxy-D-gluconate; D-Lactate; Deoxyribose; D-Serine; Deoxyuridine; Ethanolamine; Ethanol; H2; Formaldehyde; Fe2+; D-Fructose; D-Galactose; D-Glucosamine; Reduced glutathione; D-Gluconate; D-Glucuronate; Glycerol 3-phosphate; D-Glyceraldehyde; Glycine betaine; Glycerol; Guanosine; Oxidized glutathione; Hydrogen peroxide; Guanine; Hydrogen sulfide; L-Histidine; 4-Hydroxyphenylacetate; Hydroquinone; Hypoxanthine; L-Idonate; L-Isoleucine; Lactose; L-Lactate; Maltoheptaose; Two linked disacharide pentapeptide murein units (uncrosslinked, middle of chain); Two disacharide linked murein units, pentapeptide crosslinked tetrapeptide (A2pm->D-ala) (middle of chain); Two disacharide linked murein units, pentapeptide corsslinked tripeptide (A2pm->A2pm) (middle of chain); Three linked disacharide pentapeptide murein units (uncrosslinked, middle of chain); Three disacharide linked murein units (pentapeptide crosslinked tetrapeptide (A2pm->D-ala) tetrapeptide corsslinked tetrapeptide (A2pm->D-ala)) (middle of chain); Two disacharide linked murein units, tetrapeptide corsslinked tetrapeptide (A2pm->D-ala) (middle of chain); Three disacharide linked murein units (tetrapeptide crosslinked tetrapeptide (A2pm->D-ala) & tetrapeptide corsslinked tetrapeptide (A2pm->D-ala)) (middle of chain); Two linked disacharide pentapeptide and tetrapeptide murein units (uncrosslinked, middle of chain); Two linked disacharide tetrapeptide murein units (uncrosslinked, middle of chain); Two linked disacharide tetrapeptide and tripeptide murein units (uncrosslinked, middle of chain); Two linked disacharide pentapeptide and tripeptide murein units (uncrosslinked, middle of chain); L-Methionine; L Methionine S oxide; Undecaprenyl-diphospho-N-acetylmuramoyl-(N-acetylglucosamine)-L-ala-D-glu-meso-2,6-diaminopimeloyl-D-ala-D-ala; Undecaprenyl diphosphate; Nitrogen; NMN; Nitrite; UMP; Nitrate; Nitric oxide; Uridine; Undecaprenyl diphosphate galactose-rhamnose-mannose-abequose-acetyl; (R)-Pantothenate; Propionate (n-C3:0); Putrescine; Pyruvate; Sulfate; Urate; L-Tryptophan; L-Valine; Raffinose; Spermidine; Urea; D-Ribose; Salicin.
Boundary reactions, extracellular space, both ways: Sulfur; Sucrose; Thymidine; Toluene; Uracil; Xanthine.
Boundary reactions, cytosol, leaves the system: P-Cresol; 4-Hydroxy-benzyl alcohol; 5'-deoxyribose; 4-hydroxy-5-methyl-3(2H)-furanone; Siroheme.